Phosphatidylethanolamine Biosynthesis PE(14:0/PGF2alpha) (SMP0127120, PW128739)

Organism: Homo sapiens
Category: Metabolite Pathway / Metabolic

Description:
Phosphatidylethanolamines (PE) are a class of phospholipids that incorporate a phosphoric acid headgroup into a diacylglycerol backbone. They are the second most abundant phospholipid in eukaryotic cell membranes, and contrary to phosphatidylcholine, it is concentrated with phosphatidylserine in the cell membrane's inner leaflet. In Homo sapiens, there exist two phosphatidylethanolamine biosynthesis pathways. In the visualization, all enzymes that are dark green in colour are membrane-localized. The first pathway synthesizes phosphatidylethanolamine from ethanolamine via the Kennedy pathway. First, the cytosol-localized enzyme choline/ethanolamine kinase catalyzes the conversion of choline into phosphocholine. Second, choline-phosphate cytidylyltransferase, localized to the endoplasmic reticulum membrane, catalyzes the conversion of phosphocholine to CDP-choline. Last, choline/ethanolaminephosphotransferase catalyzes phosphatidylcholine biosynthesis from CDP-choline. It requires either magnesium or manganese ions as cofactors. Phosphatidylethanolamine is also synthesized from phosphatidylserine at the mitochondrial inner membrane by phosphatidylserine decarboxylase. Phosphatidylserine, itself, is synthesized using a base-exchange reaction with phosphatidylcholine. This reaction is catalyzed by phosphatidylserine synthase which is located in the endoplasmic reticulum membrane.

Reactions among these elements:
1. Ethanolamine + Adenosine triphosphate => O-Phosphoethanolamine + Adenosine diphosphate + Hydrogen Ion; enzyme: Choline/ethanolamine kinase (CHKA)
2. Cytidine triphosphate + O-Phosphoethanolamine => Pyrophosphate + CDP-ethanolamine; enzyme: Ethanolamine-phosphate cytidylyltransferase (PCYT2)

Proteins:
Choline/ethanolamine kinase (CHKB, Q9Y259); Ethanolamine-phosphate cytidylyltransferase (PCYT2, Q99447); PhosphatidylSerine SYnthase; Choline/EthanolaminePhosphoTransferase

Genes in the diagram:
CHKA, PTDSS1, PISD, CEPT1

Metabolites:
Adenosine diphosphate; Adenosine triphosphate; Carbon dioxide; CDP-ethanolamine; Choline; Cytidine monophosphate; Cytidine triphosphate; Ethanolamine; Hydrogen Ion; L-Serine; O-Phosphoethanolamine; Phosphatidylcholine; Pyrophosphate

References:
PMID 22791820, PMID 10893425, PMID 19915674, PMID 1618328, PMID 16554811, PMID 15489334, PMID 9083101, PMID 14702039